Fatty acid synthesis in Roseobacter litoralis
Subsystem of Roseobacter-litoralis-strain-B14 (27410/27410-2020-group-project-group11_-roseobacter), a genome-scale metabolic model of Roseobacter litoralis. It holds 15 reactions and 11 genes.
The model file names no subsystems; reactions are grouped by the subsystem or pathway that their identifiers have in BiGG, VMH, KEGG or MetaCyc, so a group may be only a fragment of its pathway.

reaction | equation | compartment | EC | gene rule | PMID
Fatty acid biosynthesis (n-C10:0) | Acetoacetyl-ACP + 11 H+ + 3 Malonyl-[acyl-carrier protein] + 8 NADPH → 3 Acyl carrier protein + 3 CO2 + Decanoyl-ACP (n-C10:0ACP) + 4 H2O + 8 NADP+ | cytosol | - | WP_187428649.1 or WP_187429538.1 | -
Fatty acid biosynthesis (n-C12:0) | Decanoyl-ACP (n-C10:0ACP) + 3 H+ + Malonyl-[acyl-carrier protein] + 2 NADPH → Acyl carrier protein + CO2 + Dodecanoyl-ACP (n-C12:0ACP) + H2O + 2 NADP+ | cytosol | - | WP_187428649.1 or WP_187429538.1 | -
Fatty acid biosynthesis (n-C14:0) | Dodecanoyl-ACP (n-C12:0ACP) + 3 H+ + Malonyl-[acyl-carrier protein] + 2 NADPH → Acyl carrier protein + CO2 + H2O + Myristoyl-ACP (n-C14:0ACP) + 2 NADP+ | cytosol | - | WP_187428649.1 or WP_187429538.1 | -
Fatty acid biosynthesis (n-C16:0) | 3 H+ + Malonyl-[acyl-carrier protein] + Myristoyl-ACP (n-C14:0ACP) + 2 NADPH → Acyl carrier protein + CO2 + H2O + 2 NADP+ + Palmitoyl-ACP (n-C16:0ACP) | cytosol | - | WP_187428649.1 or WP_187429538.1 | -
Fatty acid biosynthesis (n-C18:0) | 3 H+ + Malonyl-[acyl-carrier protein] + 2 NADPH + Palmitoyl-ACP (n-C16:0ACP) → Acyl carrier protein + CO2 + H2O + 2 NADP+ + Octadecanoyl-ACP (n-C18:0ACP) | cytosol | - | WP_187428649.1 or WP_187429538.1 | -
Fatty acid biosynthesis (n-C20:0) | 3 H+ + Malonyl-[acyl-carrier protein] + 2 NADPH + Octadecanoyl-ACP (n-C18:0ACP) → Acyl carrier protein + CO2 + H2O + 2 NADP+ + Eicosanoyl-ACP (n-C20:0) | cytosol | - | WP_187428649.1 or WP_187429538.1 | -
Fatty acid biosynthesis (n-C18:1) | 2 H+ + Malonyl-[acyl-carrier protein] + NADPH + Palmitoyl-ACP (n-C16:0ACP) → Acyl carrier protein + CO2 + H2O + NADP+ + Cis-octadec-11-enoyl-[acyl-carrier protein] (n-C18:1) | cytosol | - | WP_187428649.1 or WP_187429538.1 | -
KAS HP2 | 2 H+ + Malonyl-[acyl-carrier protein] + NADPH + Palmitoyl-ACP (n-C16:0ACP) → (R)-3-Hydroxyoctadecanoyl-[acyl-carrier protein] + Acyl carrier protein + CO2 + NADP+ | cytosol | - | WP_187428649.1 or WP_187429538.1 or (WP_187428723.1 and WP_187429931.1 and WP_187430052.1) | -
Fatty acid biosynthesis (n-C16:1) | 2 H+ + Malonyl-[acyl-carrier protein] + Myristoyl-ACP (n-C14:0ACP) + NADPH → Acyl carrier protein + CO2 + H2O + Cis-hexadec-9-enoyl-[acyl-carrier protein] (n-C16:1) + NADP+ | cytosol | - | WP_187428649.1 or WP_187429538.1 | -
KAS HP | 2 H+ + Malonyl-[acyl-carrier protein] + Myristoyl-ACP (n-C14:0ACP) + NADPH → R-3-hydroxypalmitoyl-[acyl-carrier protein] + Acyl carrier protein + CO2 + NADP+ | cytosol | - | WP_187428649.1 or WP_187429538.1 | -
Fatty acid biosynthesis (n-C14:1) | Dodecanoyl-ACP (n-C12:0ACP) + 2 H+ + Malonyl-[acyl-carrier protein] + NADPH → Acyl carrier protein + CO2 + H2O + NADP+ + Cis-tetradec-7-enoyl-[acyl-carrier protein] (n-C14:1) | cytosol | - | WP_187428649.1 or WP_187429538.1 | -
C180SN | Acetoacetyl-ACP + 23 H+ + 7 Malonyl-[acyl-carrier protein] + 16 NADPH → 7 Acyl carrier protein + 7 CO2 + 8 H2O + 16 NADP+ + Octadecanoyl-ACP (n-C18:0ACP) | cytosol | - | WP_187428723.1 and WP_187429931.1 and WP_187430052.1 | -
B-ketoacyl synthetase (octadecanoate) | Acetyl-CoA + 23 H+ + 8 Malonyl-CoA + 16 NADPH → 8 CO2 + 9 CoA + 7 H2O + 16 NADP+ + Octadecanoate (n-C18:0) | cytosol | 2.3.1.41 | (WP_187430751.1 and WP_187431690.1) or (WP_187429212.1 and WP_187429216.1 and WP_187429734.1 and WP_187429931.1 and WP_187431690.1) or (WP_187429212.1 and WP_187429216.1 and WP_187429734.1 and WP_187430052.1 and WP_187430564.1) | -
B-ketoacyl synthetase (n-C18:1) | Acetyl-CoA + 22 H+ + 8 Malonyl-CoA + 15 NADPH → 8 CO2 + 9 CoA + 7 H2O + 15 NADP+ + Octadecenoate (n-C18:1) | cytosol | - | (WP_187430751.1 and WP_187431690.1) or (WP_187429212.1 and WP_187429216.1 and WP_187429734.1 and WP_187429931.1 and WP_187431690.1) or (WP_187429212.1 and WP_187429216.1 and WP_187429734.1 and WP_187430052.1 and WP_187430564.1) | -
B-ketoacyl synthetase (n-C16:1) | Acetyl-CoA + 19 H+ + 7 Malonyl-CoA + 13 NADPH → 7 CO2 + 8 CoA + 6 H2O + Hexadecenoate (n-C16:1) + 13 NADP+ | cytosol | - | (WP_187430751.1 and WP_187431690.1) or (WP_187429212.1 and WP_187429216.1 and WP_187429734.1 and WP_187429931.1 and WP_187431690.1) or (WP_187429212.1 and WP_187429216.1 and WP_187429734.1 and WP_187430052.1 and WP_187430564.1) | -

Genes: WP_187428649.1, WP_187429538.1, WP_187428723.1, WP_187429931.1, WP_187430052.1, WP_187430751.1, WP_187431690.1, WP_187429212.1, WP_187429216.1, WP_187429734.1, WP_187430564.1